Bproducta.tcds.top4.gramPosN.cim8.manual (NoraBeier/cAAMsGEMs_of_SIHUMIx): Heavy Metal Tolerance
Organism: an organism or community that the file does not name
4 reactions and 1 gene.
The model file names no subsystems; reactions are grouped by the subsystem or pathway that their identifiers have in BiGG, VMH, KEGG or MetaCyc, so a group may be only a fragment of its pathway.

reaction | equation | compartment | EC | gene rule | PMID
CD2t5: Cadmium  Cd2  transport out via proton antiport  cytosolexternal | Cadmium [cytosol] + H+ [periplasm] → Cadmium [extracellular space] + H+ [cytosol] | several | - | lcl_CP039126_1_prot_QMW79103_1_3304 | -
CD2t6: Cadmium  Cd2  transport out via proton antiport  periplasmexternal | Cadmium [periplasm] + H+ [periplasm] → Cadmium [extracellular space] + H+ [cytosol] | several | - | lcl_CP039126_1_prot_QMW79103_1_3304 | -
ZN2t5: Zinc  Zn2  transport out via proton antiport  cytosolexternal | H+ [periplasm] + Zinc [cytosol] → H+ [cytosol] + Zinc [extracellular space] | several | - | lcl_CP039126_1_prot_QMW79103_1_3304 | -
ZN2t6: Zinc  Zn2  transport out via proton antiport  periplasmexternal | H+ [periplasm] + Zinc [periplasm] → H+ [cytosol] + Zinc [extracellular space] | several | - | lcl_CP039126_1_prot_QMW79103_1_3304 | -